One subsystem of Odoribacter_splanchnicus_1651_6_DSM_20712 (opencobra/cobratoolbox), a genome-scale metabolic model of Odoribacter splanchnicus: 15 reactions and 7 genes.

1. 1,4-beta-D-Glucan glucohydrolase, EC 3.2.1.21, 3.2.1.74
   H2O + cellobiose => 2 D-glucose  (cytosol)
   Genes: 709991.5.peg.3015

2. beta-glucosidase (methyl-alpha-D-glucoside)
   H2O + alpha-Methyl-D-glucoside <=> D-glucose + methanol  (cytosol)
   Genes: 709991.5.peg.3015

3. beta-glucosidase
   H2O + beta-Methylglucoside <=> D-glucose + methanol  (cytosol)
   Genes: 709991.5.peg.3015

4. 1,4-beta-D-Glucan glucohydrolase, reversible
   H2O + cellobiose <=> 2 beta D-glucose  (cytosol)
   Genes: 709991.5.peg.3015

5. Maltodextrin glucosidase (dextrin)
   5 H2O + Dextrin => 6 D-glucose  (cytosol)
   Genes: 709991.5.peg.284

6. Glycogen phosphorylase
   H+ + phosphate + Glycogen <=> D-Glucose 1-phosphate + glycogen(n-1)  (cytosol)
   Genes: 709991.5.peg.298

7. Isomaltose 6-alpha-D-glucanohydrolase
   H2O + Isomaltose, Brachiose => 2 D-glucose  (cytosol)
   Genes: 709991.5.peg.284

8. Maltodextrin glucosidase (maltoheptaose), EC 3.2.1.20
   H2O + maltoheptaose => D-glucose + Maltohexaose  (cytosol)
   Genes: 709991.5.peg.284

9. Maltodextrin glucosidase (maltohexaose), EC 3.2.1.20
   H2O + Maltohexaose => D-glucose + maltopentaose  (cytosol)
   Genes: 709991.5.peg.284

10. Maltodextrin glucosidase (maltopentaose), EC 3.2.1.20, 3.2.1.74
   H2O + maltopentaose => D-glucose + Maltotetraose  (cytosol)
   Genes: 709991.5.peg.284

11. Maltodextrin glucosidase (maltotetraose)
   H2O + Maltotetraose => D-glucose + maltotriose  (cytosol)
   Genes: 709991.5.peg.284

12. Maltodextrin glucosidase (maltotriose), EC 3.2.1.20
   H2O + maltotriose => D-glucose + Maltose  (cytosol)
   Genes: 709991.5.peg.284

13. alpha-glucosidase, EC 3.2.1.20
   H2O + Maltose => 2 D-glucose  (cytosol)
   Genes: 709991.5.peg.284 or 709991.5.peg.3910

14. maltose O-acetyltransferase, EC 2.3.1.79
   Acetyl-CoA + Maltose <=> CoA + Acetyl-maltose  (cytosol)
   Genes: 709991.5.peg.1189 or 709991.5.peg.2757

15. UDPglucose pyrophosphohydrolase, EC 3.6.1.45, 3.6.1.8, 3.6.1.9
   H2O + UDPglucose => 2 H+ + UMP + D-Glucose 1-phosphate  (cytosol)
   Genes: 709991.5.peg.1303

Subsystem: Starch and sucrose metabolism